2-Oxocarboxylic acid metabolism - Limosilactobacillus vaginalis
KEGG pathway lva01210
Organism: Limosilactobacillus vaginalis (Prokaryotes > Bacteria > Bacilli > Limosilactobacillus)
Derived from the reference map by orthology, which does not show that the pathway is active here.
Class: Pathway map

Reactions
  L-Aspartate => 4-Phospho-L-aspartate. ATP + L-Aspartate <=> ADP + 4-Phospho-L-aspartate (R00480, EC 2.7.2.4). Catalysed by aspartate kinase: LV515_04690.
  4-Phospho-L-aspartate => L-Aspartate 4-semialdehyde. L-Aspartate 4-semialdehyde + Orthophosphate + NADP+ <=> 4-Phospho-L-aspartate + NADPH + H+ (R02291, EC 1.2.1.11). Catalysed by aspartate-semialdehyde dehydrogenase: asd (LV515_04650).
  2-Oxoglutarate => Succinyl-CoA. 2-Oxoglutarate + CoA + NAD+ <=> Succinyl-CoA + CO2 + NADH + H+ (R08549, EC 1.2.1.105). Catalysed by dihydrolipoyl dehydrogenase: lpdA (LV515_03170).
  2-Oxoadipate => Glutaryl-CoA. 2-Oxoadipate + CoA + NAD+ <=> Glutaryl-CoA + CO2 + NADH + H+ (R01933, EC 1.2.1.-). Catalysed by dihydrolipoyl dehydrogenase: lpdA.
  2-Oxoadipate <=> L-2-Aminoadipate. L-2-Aminoadipate + 2-Oxoglutarate <=> 2-Oxoadipate + L-Glutamate (R01939, EC 2.6.1.39). Catalysed by 2-aminoadipate transaminase: LV515_04100.
  Pyruvate => Acetyl-CoA. Pyruvate + CoA + NAD+ <=> Acetyl-CoA + CO2 + NADH + H+ (R00209, EC 1.2.1.104). Catalysed by pyruvate dehydrogenase E1 component subunit alpha: pdhA (LV515_03155); pyruvate dehydrogenase E1 component subunit beta: LV515_03160; dihydrolipoyl dehydrogenase: lpdA; pyruvate dehydrogenase E2 component (dihydrolipoyllysine-residue acetyltransferase): LV515_03165.
  3-Methyl-2-oxobutanoic acid => 2-Methylpropanoyl-CoA. 3-Methyl-2-oxobutanoic acid + CoA + NAD+ <=> 2-Methylpropanoyl-CoA + CO2 + NADH + H+ (R01210, EC 1.2.1.25). Catalysed by dihydrolipoyl dehydrogenase: lpdA.
  (S)-3-Methyl-2-oxopentanoic acid => (S)-2-Methylbutanoyl-CoA. (S)-3-Methyl-2-oxopentanoic acid + CoA + NAD+ <=> (S)-2-Methylbutanoyl-CoA + CO2 + NADH + H+ (R03171, EC 1.2.1.25). Catalysed by dihydrolipoyl dehydrogenase: lpdA.
  4-Methyl-2-oxopentanoate => 3-Methylbutanoyl-CoA. 4-Methyl-2-oxopentanoate + CoA + NAD+ <=> 3-Methylbutanoyl-CoA + CO2 + NADH + H+ (R01651, EC 1.2.1.25). Catalysed by dihydrolipoyl dehydrogenase: lpdA.
  L-Alanine <=> Pyruvate. L-Alanine + Glyoxylate <=> Pyruvate + Glycine (R00369, EC 2.6.1.-). Catalysed by 2-aminoadipate transaminase: LV515_04100.

Modules complete in this genome
  Pyruvate oxidation, pyruvate => acetyl-CoA (M00307)
